# RNA polymerase - Staphylococcus aureus subsp. aureus VC40
KEGG pathway suv03020
Organism: Staphylococcus aureus subsp. aureus VC40 (Prokaryotes > Bacteria > Bacilli > Staphylococcus)
Genes are placed on KEGG's reference pathway by orthology. The organism may not use every step.
Class: Genetic Information Processing > Transcription

[Genes]
- rpoB (SAVC_02300): DNA-directed RNA polymerase subunit beta [K03043; EC 2.7.7.6]
- SAVC_02305: DNA-directed RNA polymerase subunit beta' [K03046; EC 2.7.7.6]
- SAVC_09990: DNA-directed RNA polymerase subunit alpha [K03040; EC 2.7.7.6]
- rpoZ (SAVC_05215): DNA-directed RNA polymerase subunit omega [K03060; EC 2.7.7.6]
- SAVC_09515: DNA-directed RNA polymerase subunit delta [K03048]
